# Biosynthesis of nucleotide sugars - Helicobacter pylori PeCan18
KEGG pathway hca01250
Organism: Helicobacter pylori PeCan18 (Prokaryotes > Bacteria > Campylobacterota > Helicobacter)
Genes are placed on KEGG's reference pathway by orthology. The organism may not use every step.
Class: Pathway map

UDP-MurNAc biosynthesis, Fru-6P => UDP-MurNAc (module M00995, complete in this genome)
Step 1: D-Fructose 6-phosphate => D-Glucosamine 6-phosphate. L-Glutamine + D-Fructose 6-phosphate <=> L-Glutamate + D-Glucosamine 6-phosphate (R00768, EC 2.6.1.16). Catalysed by glutamine---fructose-6-phosphate transaminase (isomerizing): HPPC18_06955.
Step 2: D-Glucosamine 6-phosphate => alpha-D-Glucosamine 1-phosphate. alpha-D-Glucosamine 1-phosphate <=> D-Glucosamine 6-phosphate (R02060, EC 5.4.2.10). Catalysed by phosphoglucosamine mutase: glmM (HPPC18_00375).
Step 3: alpha-D-Glucosamine 1-phosphate => N-Acetyl-alpha-D-glucosamine 1-phosphate. Acetyl-CoA + alpha-D-Glucosamine 1-phosphate <=> CoA + N-Acetyl-alpha-D-glucosamine 1-phosphate (R05332, EC 2.3.1.157). Catalysed by bifunctional UDP-N-acetylglucosamine pyrophosphorylase / glucosamine-1-phosphate N-acetyltransferase: glmU (HPPC18_03335).
Step 4: N-Acetyl-alpha-D-glucosamine 1-phosphate => UDP-N-acetyl-alpha-D-glucosamine. UTP + N-Acetyl-alpha-D-glucosamine 1-phosphate <=> Diphosphate + UDP-N-acetyl-alpha-D-glucosamine (R00416, EC 2.7.7.23). Catalysed by bifunctional UDP-N-acetylglucosamine pyrophosphorylase / glucosamine-1-phosphate N-acetyltransferase: glmU.
Step 5: UDP-N-acetyl-alpha-D-glucosamine => UDP-N-acetyl-3-(1-carboxyvinyl)-D-glucosamine. Phosphoenolpyruvate + UDP-N-acetyl-alpha-D-glucosamine <=> UDP-N-acetyl-3-(1-carboxyvinyl)-D-glucosamine + Orthophosphate (R00660, EC 2.5.1.7). Catalysed by UDP-N-acetylglucosamine 1-carboxyvinyltransferase: HPPC18_03135.
Step 6: UDP-N-acetyl-3-(1-carboxyvinyl)-D-glucosamine => UDP-N-acetylmuramate. UDP-N-acetylmuramate + NAD+ <=> UDP-N-acetyl-3-(1-carboxyvinyl)-D-glucosamine + NADH + H+ (R03191, EC 1.3.1.98). Catalysed by UDP-N-acetylmuramate dehydrogenase: murB (HPPC18_07520). Alternatively: UDP-N-acetylmuramate + NADP+ <=> UDP-N-acetyl-3-(1-carboxyvinyl)-D-glucosamine + NADPH + H+ (R03192, EC 1.3.1.98). Catalysed by UDP-N-acetylmuramate dehydrogenase: murB.

CMP-Pse5Ac7Ac biosynthesis, UDP-GlcNAc => CMP-Pse5Ac7Ac (module M01007, complete in this genome)
Step 1: UDP-N-acetyl-alpha-D-glucosamine => UDP-2-acetamido-2,6-dideoxy-beta-L-arabino-hexos-4-ulose. UDP-N-acetyl-alpha-D-glucosamine <=> UDP-2-acetamido-2,6-dideoxy-beta-L-arabino-hexos-4-ulose + H2O (R09697, EC 4.2.1.115). Catalysed by UDP-N-acetylglucosamine 4,6-dehydratase: HPPC18_04145.
Step 2: UDP-2-acetamido-2,6-dideoxy-beta-L-arabino-hexos-4-ulose => UDP-4-amino-4,6-dideoxy-N-acetyl-beta-L-altrosamine. UDP-4-amino-4,6-dideoxy-N-acetyl-beta-L-altrosamine + 2-Oxoglutarate <=> UDP-2-acetamido-2,6-dideoxy-beta-L-arabino-hexos-4-ulose + L-Glutamate (R09825, EC 2.6.1.92). Catalysed by UDP-4-amino-4,6-dideoxy-L-N-acetyl-beta-L-altrosamine transaminase: HPPC18_05385.
Step 3: UDP-4-amino-4,6-dideoxy-N-acetyl-beta-L-altrosamine => UDP-2,4-bis(acetamido)-2,4,6-trideoxy-beta-L-altropyranose. UDP-4-amino-4,6-dideoxy-N-acetyl-beta-L-altrosamine + Acetyl-CoA <=> UDP-2,4-bis(acetamido)-2,4,6-trideoxy-beta-L-altropyranose + CoA (R09842, EC 2.3.1.202). Catalysed by UDP-4-amino-4,6-dideoxy-N-acetyl-beta-L-altrosamine N-acetyltransferase: HPPC18_01655.
Step 4: UDP-2,4-bis(acetamido)-2,4,6-trideoxy-beta-L-altropyranose => 2,4-Bis(acetamido)-2,4,6-trideoxy-beta-L-altropyranose. UDP-2,4-bis(acetamido)-2,4,6-trideoxy-beta-L-altropyranose + H2O <=> 2,4-Bis(acetamido)-2,4,6-trideoxy-beta-L-altropyranose + UDP (R09834, EC 3.6.1.57). Catalysed by UDP-2,4-diacetamido-2,4,6-trideoxy-beta-L-altropyranose hydrolase: HPPC18_01650.
Step 5: 2,4-Bis(acetamido)-2,4,6-trideoxy-beta-L-altropyranose => Pseudaminic acid. 2,4-Bis(acetamido)-2,4,6-trideoxy-beta-L-altropyranose + Phosphoenolpyruvate + H2O <=> Pseudaminic acid + Orthophosphate (R09841, EC 2.5.1.97). Catalysed by pseudaminic acid synthase: HPPC18_00890.
Step 6: Pseudaminic acid => CMP-pseudaminic acid. Pseudaminic acid + CTP <=> CMP-pseudaminic acid + Diphosphate (R09843, EC 2.7.7.81). Catalysed by pseudaminic acid cytidylyltransferase: HPPC18_01645.

ADP-LDmanHep biosynthesis, sedoheptulose-7P => ADP-LDmanHep (module M00064, complete in this genome)
Step 1: Sedoheptulose 7-phosphate <=> D-glycero-beta-D-manno-Heptose 7-phosphate (R05645, EC 5.3.1.28). Catalysed by D-sedoheptulose 7-phosphate isomerase: HPPC18_04215.
Step 2: D-glycero-beta-D-manno-Heptose 7-phosphate => D-glycero-beta-D-manno-Heptose 1,7-bisphosphate. ATP + D-glycero-beta-D-manno-Heptose 7-phosphate <=> ADP + D-glycero-beta-D-manno-Heptose 1,7-bisphosphate (R05646, EC 2.7.1.167). Catalysed by D-beta-D-heptose 7-phosphate kinase / D-beta-D-heptose 1-phosphate adenosyltransferase: HPPC18_04220.
Step 3: D-glycero-beta-D-manno-Heptose 1,7-bisphosphate => D-glycero-beta-D-manno-Heptose 1-phosphate. D-glycero-beta-D-manno-Heptose 1,7-bisphosphate + H2O <=> D-glycero-beta-D-manno-Heptose 1-phosphate + Orthophosphate (R05647, EC 3.1.3.82). Catalysed by D-glycero-D-manno-heptose 1,7-bisphosphate phosphatase: HPPC18_04230.
Step 4: D-glycero-beta-D-manno-Heptose 1-phosphate => ADP-D-glycero-beta-D-manno-heptose. ATP + D-glycero-beta-D-manno-Heptose 1-phosphate <=> Diphosphate + ADP-D-glycero-beta-D-manno-heptose (R05644, EC 2.7.7.70). Catalysed by D-beta-D-heptose 7-phosphate kinase / D-beta-D-heptose 1-phosphate adenosyltransferase: HPPC18_04220.
Step 5: ADP-D-glycero-beta-D-manno-heptose <=> ADP-L-glycero-beta-D-manno-heptose (R05176, EC 5.1.3.20). Catalysed by ADP-L-glycero-D-manno-heptose 6-epimerase: HPPC18_04225.

CMP-KDO biosynthesis, ribulose-5P => CMP-KDO (module M00063, complete in this genome)
Step 1: D-Ribulose 5-phosphate => D-Arabinose 5-phosphate. D-Arabinose 5-phosphate <=> D-Ribulose 5-phosphate (R01530, EC 5.3.1.13). Catalysed by arabinose-5-phosphate isomerase: HPPC18_07460.
Step 2: D-Arabinose 5-phosphate => 3-Deoxy-D-manno-octulosonate 8-phosphate. 3-Deoxy-D-manno-octulosonate 8-phosphate + Orthophosphate <=> Phosphoenolpyruvate + D-Arabinose 5-phosphate + H2O (R03254, EC 2.5.1.55). Catalysed by 2-dehydro-3-deoxyphosphooctonate aldolase (KDO 8-P synthase): HPPC18_00015.
Step 3: 3-Deoxy-D-manno-octulosonate 8-phosphate => 3-Deoxy-D-manno-octulosonate. 3-Deoxy-D-manno-octulosonate 8-phosphate + H2O <=> 3-Deoxy-D-manno-octulosonate + Orthophosphate (R03350, EC 3.1.3.45). Catalysed by 3-deoxy-D-manno-octulosonate 8-phosphate phosphatase (KDO 8-P phosphatase): HPPC18_07875.
Step 4: 3-Deoxy-D-manno-octulosonate => CMP-3-deoxy-D-manno-octulosonate. CTP + 3-Deoxy-D-manno-octulosonate <=> Diphosphate + CMP-3-deoxy-D-manno-octulosonate (R03351, EC 2.7.7.38). Catalysed by 3-deoxy-manno-octulosonate cytidylyltransferase (CMP-KDO synthetase): HPPC18_01155.

UDP-Glc biosynthesis, Glc => UDP-Glc (module M00549, complete in this genome)
Step 1: alpha-D-Glucose => alpha-D-Glucose 6-phosphate. ATP + alpha-D-Glucose <=> ADP + alpha-D-Glucose 6-phosphate (R01786, EC 2.7.1.2). Catalysed by glucokinase: glk (HPPC18_05465).
Step 2: alpha-D-Glucose 6-phosphate => D-Glucose 1-phosphate. D-Glucose 1-phosphate <=> alpha-D-Glucose 6-phosphate (R00959, EC 5.4.2.2). Catalysed by phosphomannomutase / phosphoglucomutase: HPPC18_06365.
Step 3: D-Glucose 1-phosphate => UDP-glucose. UTP + D-Glucose 1-phosphate <=> Diphosphate + UDP-glucose (R00289, EC 2.7.7.9). Catalysed by UTP--glucose-1-phosphate uridylyltransferase: HPPC18_03125.

GDP-L-Fuc biosynthesis, GDP-Man => GDP-L-Fuc (module M01016, complete in this genome)
Step 1: GDP-mannose => GDP-4-dehydro-6-deoxy-D-mannose. GDP-mannose <=> GDP-4-dehydro-6-deoxy-D-mannose + H2O (R00888, EC 4.2.1.47). Catalysed by GDPmannose 4,6-dehydratase: HPPC18_00200.
Step 2: GDP-4-dehydro-6-deoxy-D-mannose => GDP-L-fucose. GDP-L-fucose + NADP+ <=> GDP-4-dehydro-6-deoxy-D-mannose + NADPH + H+ (R05692, EC 1.1.1.271). Catalysed by GDP-L-fucose synthase: HPPC18_00205.

GDP-D-Rha4N biosynthesis, Fru-6P => GDP-D-Rha4N (module M01006, partly present)
Step 1: D-Fructose 6-phosphate <=> D-Mannose 6-phosphate. Reaction R00772. No gene is listed for this step.
Step 2: D-Mannose 6-phosphate <=> D-Mannose 1-phosphate (R01818, EC 5.4.2.8). Catalysed by phosphomannomutase / phosphoglucomutase: HPPC18_06365.
Step 3: D-Mannose 1-phosphate => GDP-mannose. GTP + D-Mannose 1-phosphate <=> Diphosphate + GDP-mannose (R00885, EC 2.7.7.13). Catalysed by mannose-1-phosphate guanylyltransferase: HPPC18_00195.
Step 4: GDP-mannose => GDP-4-dehydro-6-deoxy-D-mannose. Reaction R00888 (HPPC18_00200), as in step 1 of module M01016.
Step 5: GDP-4-dehydro-6-deoxy-D-mannose => GDP-4-amino-4,6-dideoxy-alpha-D-mannose. Reaction R10460. No gene is listed for this step.

GDP-DDmanHep biosynthesis, sedoheptulose-7P => GDP-DDmanHep (module M01028, partly present)
Step 1: Sedoheptulose 7-phosphate <=> D-glycero-alpha-D-manno-Heptose 7-phosphate (R09769, EC 5.3.1.28). Catalysed by D-sedoheptulose 7-phosphate isomerase: HPPC18_04215.
Step 2: D-glycero-alpha-D-manno-Heptose 7-phosphate => D-glycero-alpha-D-manno-Heptose 1,7-bisphosphate. Reaction R09770. No gene is listed for this step.
Step 3: D-glycero-alpha-D-manno-Heptose 1,7-bisphosphate => D-glycero-alpha-D-manno-Heptose 1-phosphate. D-glycero-alpha-D-manno-Heptose 1,7-bisphosphate + H2O <=> D-glycero-alpha-D-manno-Heptose 1-phosphate + Orthophosphate (R09771, EC 3.1.3.83). Catalysed by D-glycero-D-manno-heptose 1,7-bisphosphate phosphatase: HPPC18_04230.
Step 4: D-glycero-alpha-D-manno-Heptose 1-phosphate => GDP-D-glycero-alpha-D-manno-heptose. Reaction R09772. No gene is listed for this step.

Further reactions
- UDP-N-acetyl-2-amino-2-deoxy-D-glucuronate => UDP-2-acetamido-2-deoxy-alpha-D-ribo-hex-3-uluronate. UDP-N-acetyl-2-amino-2-deoxy-D-glucuronate + NAD+ <=> UDP-2-acetamido-2-deoxy-alpha-D-ribo-hex-3-uluronate + NADH + H+ (R10140, EC 1.1.1.335). Catalysed by UDP-N-acetyl-2-amino-2-deoxyglucuronate dehydrogenase: HPPC18_03315.
- UDP-glucose <=> UDP-alpha-D-galactose (R00291, EC 5.1.3.2). Catalysed by UDP-glucose 4-epimerase: HPPC18_05415.
- alpha-D-Glucose 6-phosphate <=> D-Fructose 6-phosphate (R13199, EC 5.3.1.9). Catalysed by glucose-6-phosphate isomerase: pgi (HPPC18_05800).

Modules complete in this genome
- CMP-KDO biosynthesis, ribulose-5P => CMP-KDO (M00063)
- ADP-LDmanHep biosynthesis, sedoheptulose-7P => ADP-LDmanHep (M00064)
- UDP-Glc biosynthesis, Glc => UDP-Glc (M00549)
- UDP-GlcNAc biosynthesis, prokaryotes, Fru-6P => UDP-GlcNAc (M00909)
- UDP-MurNAc biosynthesis, Fru-6P => UDP-MurNAc (M00995)
- GDP-L-Fuc biosynthesis, GDP-Man => GDP-L-Fuc (M01016)
- CMP-Pse5Ac7Ac biosynthesis, UDP-GlcNAc => CMP-Pse5Ac7Ac (M01007)
